Organism: Saccharomyces cerevisiae S288C
Source: YMDB

Reactions of these enzymes among the pathway's metabolites
1. PA(14:1(9Z)/14:1(11Z)) + Hydrogen Ion + Cytidine triphosphate => Pyrophosphate + CDP-DG(14:1(9Z)/14:1(11Z)); enzyme: Phosphatidate cytidylyltransferase (CDS1), Phosphatidate cytidylyltransferase, mitochondrial (TAM41)
2. CDP-DG(14:1(9Z)/14:1(11Z)) + Glycerol 3-phosphate => PGP(16:0/16:0) + Hydrogen Ion + Cytidine monophosphate; enzyme: CDP-diacylglycerol--glycerol-3-phosphate 3-phosphatidyltransferase (PGS1)
3. PGP(16:0/16:0) + water => phosphate + PG(16:0/16:0); enzyme: Phosphatidylglycerophosphatase GEP4, mitochondrial (GEP4)
4. PG(16:0/16:0) + CDP-DG(15:0/23:1(11Z)) => Cytidine monophosphate + Hydrogen Ion + CL(14:1(9Z)/14:1(11Z)/15:0/23:1(11Z)); enzyme: Cardiolipin synthase (CRD1)
5. CL(14:1(9Z)/14:1(11Z)/15:0/23:1(11Z)) => 1-MLCL(0:0/16:0/16:0/16:0); enzyme: Cld1p (N1P9W4)
6. 2-MLCL(16:0/16:0/16:0/0:0) => CL(14:1(9Z)/14:1(11Z)/15:0/23:1(11Z)); enzyme: Taz1p (N1NWI7)

Proteins
Probable 1-acyl-sn-glycerol-3-phosphate acyltransferase (SLC1, YDL052C, P33333); Glycerol-3-phosphate O-acyltransferase 1 (GPT1, YBL011W, P32784); Glycerol-3-phosphate O-acyltransferase 2 (GPT2, YKR067W, P36148); Lysophospholipid acyltransferase (ALE1, YOR175C, Q08548); CDP-diacylglycerol--glycerol-3-phosphate 3-phosphatidyltransferase (PGS1, YCL004W, P25578); Phosphatidate cytidylyltransferase (CDS1, YBR029C, P38221); Cardiolipin synthase (CRD1, YDL142C, Q07560); Lipase 5 (TGL5, YOR081C, Q12043); Lipase 4 (TGL4, YKR089C, P36165); Phosphatidylglycerophosphatase GEP4, mitochondrial (GEP4, YHR100C, P38812); Taz1p (N1NWI7); Cld1p (N1P9W4); Mitochondrial distribution and morphology protein 35 (MDM35, YKL053C-A, O60200); Mitochondrial distribution and morphology protein 10 (MDM10, YAL010C, P18409); Maintenance of mitochondrial morphology protein 1 (MMM1, YLL006W, P41800); Mitochondrial distribution and morphology protein 34 (MDM34, YGL219C, P53083); Phosphatidate cytidylyltransferase, mitochondrial (TAM41, YGR046W, P53230); Protein UPS1, mitochondrial (UPS1, YLR193C, Q05776); Lysophosphatidic acid:oleoyl-CoA acyltransferase 1 (LOA1, YPR139C, Q06508); Mitochondrial distribution and morphology protein 12 (MDM12, YOL009C, Q92328)

Metabolites
Coenzyme A; Glycerol 3-phosphate; Pyrophosphate; LPA(16:0/0:0); Cytidine triphosphate; Palmityl-CoA; Dihydroxyacetone phosphate; Cytidine monophosphate; NADPH; NADP; hexadec-2-enoyl-CoA; palmitoyl-CoA; hydron; water; phosphate; PA(16:0/16:1(9Z)); CL(14:1(9Z)/14:1(11Z)/15:0/23:1(11Z)); 1-MLCL(0:0/16:0/16:0/16:0); 2-MLCL(16:0/16:0/16:0/0:0); CDP-DG(14:1(9Z)/14:1(11Z)); CDP-DG(15:0/23:1(11Z)); PA(14:1(9Z)/14:1(11Z)); PGP(16:0/16:0); PG(16:0/16:0); Glycerone phosphate

Pathway: Cardiolipin Biosynthesis CL(14:1(9Z)/14:1(11Z)/15:0/23:1(11Z)) (PW010381)